One subsystem of blankName (saracardoso/Metabolic_Models), a genome-scale metabolic model of Homo sapiens: 230 reactions and 97 genes (part 1 of 2).

reaction | equation | compartment | EC | gene rule | PMID
MAR01581 | cholesterol + H+ + NADPH + O2 -> 7alpha-hydroxycholesterol + H2O + NADP+ | endoplasmic reticulum | 1.14.13.17 | CYP7A1 | 1591235, 2106520, 7288293 Closed in the default model.
MAR01584 | 7alpha-hydroxycholesterol + NAD+ -> 7alpha-hydroxycholest-4-en-3-one + H+ + NADH | endoplasmic reticulum | 1.1.1.181 | HSD3B7 | - Closed in the default model.
MAR01589 | 7alpha-hydroxycholest-4-en-3-one + H+ + NADPH + O2 -> 7alpha,12alpha-dihydroxycholest-4-en-3-one + H2O + NADP+ | endoplasmic reticulum | 1.14.13.95 | CYP8B1 | 1591235, 6806291 Closed in the default model.
MAR01590 | 7alpha-hydroxycholest-4-en-3-one + H+ + NADH + O2 -> 7alpha,12alpha-dihydroxycholest-4-en-3-one + H2O + NAD+ | endoplasmic reticulum | 1.14.13.95 | CYP8B1 | - Closed in the default model.
MAR01585 | 7alpha-hydroxycholesterol + NADP+ -> 7alpha-hydroxycholest-4-en-3-one + H+ + NADPH | endoplasmic reticulum | 1.1.1.181 | HSD3B7 | 12679481 Closed in the default model.
MAR01595 | 7alpha,12alpha-dihydroxycholest-4-en-3-one + H+ + NADPH -> 7alpha,12alpha-dihydroxy-5beta-cholestan-3-one + NADP+ | cytosol | 1.3.1.3, 1.3.99.6 | AKR1D1 | 7508385 Closed in the default model.
MAR01598 | 7alpha,12alpha-dihydroxy-5beta-cholestan-3-one + H+ + NADH -> 5beta-cholestan-3alpha,7alpha,12alpha-triol + NAD+ | cytosol | 1.1.1.50 | AKR1C4 | 1591235, 3459552 Closed in the default model.
MAR01604 | 5beta-cholestan-3alpha,7alpha,12alpha-triol + H+ + NADPH + O2 -> 5beta-cholestane-3alpha,7alpha,12alpha,26-tetrol + H2O + NADP+ | cytosol | 1.14.13.15 | CYP27A1 | 1591235, 271969, 4026854, 7077149 Closed in the default model.
MAR01608 | 5beta-cholestane-3alpha,7alpha,12alpha,26-tetrol + NAD+ -> 3alpha,7alpha,12alpha-trihydroxy-5beta-cholestan-26-al + H+ + NADH | cytosol | 1.14.13.15 | CYP27A1 | 1591235, 6338006 Closed in the default model.
MAR01611 | 3alpha,7alpha,12alpha-trihydroxy-5beta-cholestan-26-al + H2O + NAD+ -> 3alpha,7alpha,12alpha-trihydroxy-5beta-cholestanate + 2 H+ + NADH | cytosol | 1.14.13.15 | CYP27A1 | 1591235, 5723340, 5914340 Closed in the default model.
MAR01627 | 3alpha,7alpha,12alpha-trihydroxy-5beta-cholestanate + ATP + CoA -> 25(R)THCA-CoA + AMP + PPi | cytosol | 6.2.1.7 | SLC27A5 or SLC27A2 | 10479480, 10749848, 11980911
Aldehyde Dehydrogenase (NAD+) | 3alpha,7alpha,12alpha-trihydroxy-5beta-cholestanate + 2 H+ + NADH -> H2O + NAD+ + 3alpha,7alpha,12alpha-trihydroxy-5beta-cholestan-27-al | cytosol | 1.2.1.3 | ALDH3A1 or ALDH9A1 | 1591235 Closed in the default model.
RE2626C | H2O + NADP+ + 3alpha,7alpha,12alpha-trihydroxy-5beta-cholestan-27-al -> 3alpha,7alpha,12alpha-trihydroxy-5beta-cholestanate + 2 H+ + NADPH | cytosol | - | - | 9210654, 9660774 Closed in the default model.
MAR01803 | 3alpha,7alpha,12alpha-trihydroxy-5beta-cholestan-26-al + H+ + NADH -> 5beta-cholestane-3alpha,7alpha,12alpha,27-tetraol + NAD+ | cytosol | 1.14.13.15 | CYP27A1 | 9660774 Closed in the default model.
MAR01804 | 5beta-cholestane-3alpha,7alpha,12alpha,27-tetraol + H+ + NADPH + O2 -> 5beta-cholestane-3alpha,7alpha,12alpha,27,27-pentaol + H2O + NADP+ | cytosol | 1.14.13.- | CYP2E1 or CYP27A1 | 9210654, 9660774 Closed in the default model.
RE3252C | 5beta-cholestane-3alpha,7alpha,12alpha,27,27-pentaol -> H2O + 3alpha,7alpha,12alpha-trihydroxy-5beta-cholestan-27-al | cytosol | - | - | 9210654, 9660774 Closed in the default model.
RE3251C | 5beta-cholestane-3alpha,7alpha,12alpha,26-tetrol + H+ + NADPH + O2 -> 5beta-cholestane-3alpha,7alpha,12alpha,27,27-pentaol + H2O + NADP+ | cytosol | - | - | 9210654, 9660774 Closed in the default model.
MAR01599 | 7alpha,12alpha-dihydroxy-5beta-cholestan-3-one + H+ + NADPH -> 5beta-cholestan-3alpha,7alpha,12alpha-triol + NADP+ | cytosol | 1.1.1.50, 1.1.1.213 | AKR1C2 or AKR1C1 or AKR1C3 or AKR1C4 | 1591235, 3459552 Closed in the default model.
MAR01605 | 5beta-cholestan-3alpha,7alpha,12alpha-triol + H+ + NADPH + O2 -> 5beta-cholestane-3alpha,7alpha,12alpha,26-tetrol + H2O + NADP+ | mitochondria | 1.14.13.15 | CYP27A1 | 1708392, 2019602, 9660774 Closed in the default model.
MAR01609 | 5beta-cholestane-3alpha,7alpha,12alpha,26-tetrol + NAD+ -> 3alpha,7alpha,12alpha-trihydroxy-5beta-cholestan-26-al + H+ + NADH | mitochondria | 1.14.13.15 | CYP27A1 | - Closed in the default model.
MAR01613 | 3alpha,7alpha,12alpha-trihydroxy-5beta-cholestan-26-al + NADH + O2 -> 3alpha,7alpha,12alpha-trihydroxy-5beta-cholestanate + H2O + NAD+ | mitochondria | 1.14.13.15 | CYP27A1 | - Closed in the default model.
Aldehyde Dehydrogenase (NAD+) | 3alpha,7alpha,12alpha-trihydroxy-5beta-cholestanate + 2 H+ + NADH -> 3alpha,7alpha,12alpha-trihydroxy-5beta-cholestan-27-al + H2O + NAD+ | mitochondria | 1.2.1.3 | ALDH2 or ALDH1B1 or ALDH7A1 | 1591235 Closed in the default model.
MAR01806 | 3alpha,7alpha,12alpha-trihydroxy-5beta-cholestan-27-al + H+ + NADH -> 5beta-cholestane-3alpha,7alpha,12alpha,27-tetraol + NAD+ | mitochondria | 1.14.13.15 | CYP27A1 | 9660774 Closed in the default model.
MAR01805 | 5beta-cholestane-3alpha,7alpha,12alpha,27-tetraol + H+ + NADPH + O2 -> 5beta-cholestane-3alpha,7alpha,12alpha,27,27-pentaol + H2O + NADP+ | mitochondria | 1.14.13.- | CYP2E1 or CYP27A1 | 9210654, 9660774 Closed in the default model.
MAR01807 | 3alpha,7alpha,12alpha-trihydroxy-5beta-cholestan-27-al + H2O -> 5beta-cholestane-3alpha,7alpha,12alpha,27,27-pentaol | mitochondria | 1.14.13.15 | CYP27A1 | 9210654, 9660774 Closed in the default model.
RE2626M | 3alpha,7alpha,12alpha-trihydroxy-5beta-cholestan-27-al + H2O + NADP+ -> 3alpha,7alpha,12alpha-trihydroxy-5beta-cholestanate + 2 H+ + NADPH | mitochondria | - | CYP27A1 | 9210654, 9660774 Closed in the default model.
MAR01614 | 3alpha,7alpha,12alpha-trihydroxy-5beta-cholestan-26-al + NADPH + O2 -> 3alpha,7alpha,12alpha-trihydroxy-5beta-cholestanate + H2O + NADP+ | mitochondria | 1.14.13.15 | CYP27A1 | 1708392, 9660774 Closed in the default model.
MAR01610 | 5beta-cholestane-3alpha,7alpha,12alpha,26-tetrol + NADP+ -> 3alpha,7alpha,12alpha-trihydroxy-5beta-cholestan-26-al + H+ + NADPH | mitochondria | 1.14.13.15 | CYP27A1 | 1708392, 9660774 Closed in the default model.
RE2625M | 5beta-cholestane-3alpha,7alpha,12alpha,26-tetrol + NAD+ -> 3alpha,7alpha,12alpha-trihydroxy-5beta-cholestan-27-al + H+ + NADH | mitochondria | 1.14.13.67 | CYP27A1 | 9660774 Closed in the default model.
RE3251M | 5beta-cholestane-3alpha,7alpha,12alpha,26-tetrol + H+ + NADPH + O2 -> 5beta-cholestane-3alpha,7alpha,12alpha,27,27-pentaol + H2O + NADP+ | mitochondria | - | CYP27A1 | 9210654, 9660774 Closed in the default model.
MAR01624 | 3alpha,7alpha,12alpha-trihydroxy-5beta-cholestanate + ATP + CoA -> 25(R)THCA-CoA + AMP + PPi | endoplasmic reticulum | 6.2.1.7 | SLC27A5 or SLC27A2 | 10198260, 3183523, 8301225 Closed in the default model.
MAR01625 | 3alpha,7alpha,12alpha-trihydroxy-5beta-cholestanate + ATP + CoA -> 25(R)THCA-CoA + AMP + PPi | peroxisome | 6.2.1.7 | SLC27A5 or SLC27A2 | - Closed in the default model.
MAR01632 | 25(R)THCA-CoA -> 25(S)THCA-CoA | peroxisome | 5.1.99.4 | AMACR | 11864182, 11060344, 10709654, 11060344, 11060344
MAR01638 | 25(S)THCA-CoA + FADH2 + O2 -> 3alpha,7alpha,12alpha-trihydroxy-5beta-cholest-24-enoyl-CoA + FAD + 2 H2O | peroxisome | 1.3.3.6, 1.17.99.- | ACOX3 or ACOX1 | -
MAR01642 | 3alpha,7alpha,12alpha-trihydroxy-5beta-cholest-24-enoyl-CoA + H2O -> (24R,25R)3alpha,7alpha,12alpha,24-tetrahydroxy-5beta-cholestanoyl-CoA | peroxisome | 4.2.1.107 | ACAA1 and EHHADH and HSD17B4 | 8902629
MAR01646 | (24R,25R)3alpha,7alpha,12alpha,24-tetrahydroxy-5beta-cholestanoyl-CoA + NAD+ -> 3alpha,7alpha,12alpha-trihydroxy-5beta-24-oxocholestanoyl-CoA + H+ + NADH | peroxisome | 1.1.1.35, 1.1.1.211 | ACAA1 and EHHADH and HSD17B4 | 11330072
MAR01652 | 3alpha,7alpha,12alpha-trihydroxy-5beta-24-oxocholestanoyl-CoA + CoA -> choloyl-CoA + propanoyl-CoA | peroxisome | 2.3.1.176, 2.3.1.16 | ACAA1 or SCP2 or MYO5B | 1121274, 11356164, 6378901
MAR01663 | choloyl-CoA + H2O -> cholate + CoA + H+ | peroxisome | 3.1.2.27 | ACOT8 | 11454857, 10944470, 10817395, 11673457 Closed in the default model.
MAR01667 | choloyl-CoA + taurine -> CoA + taurocholate | peroxisome | 2.3.1.65 | BAAT | 10884298, 12239217, 12543708, 15026425, 3741411, 6884990
Bile Acid Coenzyme A: Amino Acid N-Acyltransferase | choloyl-CoA + glycine -> CoA + glycocholate | peroxisome | 2.3.1.65 | BAAT | - Closed in the default model.
Hydroxysteroid (17-Beta) Dehydrogenase 4 | 3alpha,7alpha,12alpha-trihydroxy-5beta-cholest-24-enoyl-CoA + H+ + NADPH + O2 -> 3alpha,7alpha,12alpha-trihydroxy-5beta-24-oxocholestanoyl-CoA + H2O + NADP+ | peroxisome | 3.10.1.1 | HSD17B4 | - Closed in the default model.
MAR01639 | 25(S)THCA-CoA + O2 -> 3alpha,7alpha,12alpha-trihydroxy-5beta-cholest-24-enoyl-CoA + H2O2 | peroxisome | 1.3.3.6, 1.17.99.- | ACOX3 or ACOX1 | 11356170, 8943006 Closed in the default model.
MAR01635 | 25(R)THCA-CoA -> 25(S)THCA-CoA | mitochondria | 5.1.99.4 | AMACR | 11864182, 11060344, 10709654, 11060344, 11060344
MAR01637 | 25(S)THCA-CoA + O2 -> 3alpha,7alpha,12alpha-trihydroxy-5beta-cholest-24-enoyl-CoA + H2O2 | mitochondria | 1.3.3.6, 1.17.99.- | ACOX3 or ACOX1 | 10709654
MAR01653 | 3alpha,7alpha,12alpha-trihydroxy-5beta-24-oxocholestanoyl-CoA + CoA -> choloyl-CoA + propanoyl-CoA | mitochondria | 2.3.1.176, 2.3.1.16 | ACAA1 or SCP2 or MYO5B | 1121274, 11356164, 6378901
MAR01662 | choloyl-CoA + H2O -> cholate + CoA + H+ | mitochondria | 3.1.2.27 | ACOT8 | 11454857, 10944470, 10817395, 11673457
MAR03799 | H2O + propanoyl-CoA -> CoA + H+ + propanoate | mitochondria | 3.1.2.2 | ACOT7 or ACOT2 or BAAT or ACOT4 or ACOT1 or ACOT6 | 11013297, 11013297 Closed in the default model.
MAR01659 | ATP [cytosol] + choloyl-CoA [cytosol] + H2O [cytosol] -> ADP [cytosol] + choloyl-CoA [peroxisome] + H+ [cytosol] + Pi [cytosol] | several | - | IDH3G or PDZD4 or ABCD1 or SLC6A8 or PNCK or DUSP9 or SSR4 or SRPK3 or BCAP31 or PLXNB3 or L1CAM | 18619829 Closed in the default model.
MAR01660 | choloyl-CoA + H2O -> cholate + CoA + H+ | cytosol | 3.1.2.27 | ACOT8 | 10884298 Closed in the default model.
MAR01830 | cholate + H2O + NADP+ -> 3alpha,12alpha-dihydroxy-5beta-cholanate + H+ + NADPH + O2 | cytosol | 1.14.13.17 | CYP7A1 | 12393855, 11344576
MAR01832 | 3alpha,12alpha-dihydroxy-5beta-cholanate + ATP + CoA <-> AMP + deoxycholoyl-CoA + PPi | cytosol | 6.2.1.7 | SLC27A5 or SLC27A2 | 6639941
MAR01835 | CoA + H+ + taurodeoxycholate <-> deoxycholoyl-CoA + taurine | cytosol | 2.3.1.65 | BAAT | 11980911, 11980911, 10884298
MAR10069 | deoxycholoyl-CoA + glycine -> CoA + glycodeoxycholate | cytosol | - | - | - Closed in the default model.
Glycodeoxycholic acid sulfotransferase | glycodeoxycholate + PAPS -> H+ + PAP + Glycodeoxycholic acid 3-sulfate | cytosol | 2.8.2.14 | SULT2A1 | 16949895, 19131563, 25210150 Closed in the default model.
MAR01843 | PAPS + taurolithocholate <-> H+ + PAP + sulfotaurolithocholate | cytosol | 2.8.2.14 | SULT2A1 | -
MAR01668 | choloyl-CoA + taurine -> CoA + taurocholate | cytosol | 2.3.1.65 | BAAT | 10884298, 12239217, 12543708, 15026425, 3741411, 6884990 Closed in the default model.
Taurocholic acid sulfotransferase | PAPS + taurocholate -> H+ + PAP + Taurocholic acid 3-sulfate | cytosol | 2.8.2.14 | SULT2A1 | 16949895, 19131563, 25210150 Closed in the default model.
MAR01723 | chenodeoxycholoyl-CoA + taurine -> CoA + taurochenodeoxycholate | cytosol | 2.3.1.65 | BAAT | 12810727, 6884990 Closed in the default model.
Taurochenodeoxycholic acid 6alpha-hydroxylase | NADPH + O2 + taurochenodeoxycholate -> H2O + NADP+ + Taurohyocholic acid; N-(3alpha,6alpha,7alpha-Trihydroxy-5beta-cholan-24-oyl)taurine | cytosol | 1.14.13.97 | CYP3A4 | 10216279, 17263554 Closed in the default model.
Taurochenodeoxycholic acid sulfotransferase | PAPS + taurochenodeoxycholate -> H+ + PAP + Taurochenodeoxycholic acid 3-sulfate | cytosol | 2.8.2.14 | SULT2A1 | 16949895, 19131563, 25210150 Closed in the default model.
MAR01841 | AMP + H+ + PPi + taurolithocholate <-> ATP + lithocholate + taurine | cytosol | 6.2.1.-, 2.3.1.65 | BAAT | 11980911, 11980911
MAR01838 | 2 H+ + lithocholate + NADPH + O2 -> H2O + hyodeoxycholate + NADP+ | cytosol | 1.14.13.97 | CYP3A4 | - Closed in the default model.
UDP-Glucuronosyltransferase (UGT) cytosolic (hyodeoxycholic acid) | hyodeoxycholate + UDP-glucuronate -> H+ + UDP + Hyodeoxycholic acid-24glucuronide, HDCA-24G | cytosol | 2.4.1.17 | UGT2A3 or UGT2A1 or UGT1A3 | 10529008, 8244999, 21995321, 23756265 Closed in the default model.
UDP-Glucuronosyltransferase (UGT) cytosolic (hyodeoxycholic acid) | hyodeoxycholate + UDP-glucuronate -> H+ + UDP + Hyodeoxycholic acid-6glucuronide, HDCA-6G | cytosol | 2.4.1.17 | UGT2A3 or UGT2B4 or UGT2B7 or UGT2A1 | 10529008, 8244999, 23756265 Closed in the default model.
MAR10121 | ATP + CoA + hyodeoxycholate -> AMP + H+ + PPi + hyodeoxycholoyl-CoA | cytosol | 6.2.1.7 | - | - Closed in the default model.
MAR10122 | H2O + hyodeoxycholoyl-CoA -> CoA + hyodeoxycholate | cytosol | - | - | - Closed in the default model.
MAR10123 | taurine + hyodeoxycholoyl-CoA -> CoA + H+ + tauro-hyodeoxycholic acid | cytosol | - | - | - Closed in the default model.
MAR10124 | glycine + hyodeoxycholoyl-CoA -> CoA + H+ + glycohyodeoxycholic acid | cytosol | - | - | - Closed in the default model.
MAR01839 | H+ + lithocholate + NADPH + O2 -> 3alpha,12alpha-dihydroxy-5beta-cholanate + H2O + NADP+ | cytosol | 1.14.13.95 | CYP8B1 | 11980911 Closed in the default model.
MAR01834 | 3alpha,12alpha-dihydroxy-5beta-cholanate + glycine + H+ -> glycodeoxycholate + H2O | cytosol | 3.5.1.24 | - | - Closed in the default model.
3-dehydro-deoxycholic acid formation | 3alpha,12alpha-dihydroxy-5beta-cholanate + H+ + NADPH + O2 -> 2 H2O + NADP+ + 3-dehydro-Deoxycholate | cytosol | 1.14.13.97 | CYP3A4 | 15708356, 17263554 Closed in the default model.
UDP-Glucuronosyltransferase (UGT) cytosolic (deoxycholic acid) | 3alpha,12alpha-dihydroxy-5beta-cholanate + UDP-glucuronate -> UDP + Deoxycholic acid-24glucuronide, CDA-24G | cytosol | 2.4.1.17 | UGT2B7 or UGT2A1 | 23756265, 21995321 Closed in the default model.
UDP-Glucuronosyltransferase (UGT) cytosolic (deoxycholic acid) | 3alpha,12alpha-dihydroxy-5beta-cholanate + UDP-glucuronate -> UDP + Deoxycholic acid-3glucuronide, CDA-3G | cytosol | 2.4.1.17 | UGT2B7 or UGT2A1 | 23756265, 21995321 Closed in the default model.
Deoxycholic acid sulfotransferase | 3alpha,12alpha-dihydroxy-5beta-cholanate + PAPS -> H+ + PAP + Deoxycholic acid 3-sulfate | cytosol | 2.8.2.14 | SULT2A1 | 16949895, 19131563, 25210150 Closed in the default model.
MAR01844 | AMP + glycolithocholate + H+ + PPi <-> ATP + glycine + lithocholate | cytosol | 6.2.1.-, 2.3.1.65 | BAAT | 11980911, 11980911
MAR01670 | choloyl-CoA + glycine -> CoA + glycocholate | cytosol | 2.3.1.65 | BAAT | 10884298, 12239217, 12543708, 15026425, 3741411, 6884990
Glycocholic acid sulfotransferase | glycocholate + PAPS -> H+ + PAP + Glycocholic acid 3-sulfate | cytosol | 2.8.2.14 | SULT2A1 | 16949895, 19131563, 25210150 Closed in the default model.
MAR01722 | chenodeoxycholoyl-CoA + glycine -> CoA + glycochenodeoxycholate | cytosol | 2.3.1.65 | BAAT | 12810727, 6884990 Closed in the default model.
Glycochenodeoxycholic acid sulfotransferase | glycochenodeoxycholate + PAPS -> H+ + PAP + Glycochenodeoxycholic acid 3-sulfate | cytosol | 2.8.2.14 | SULT2A1 | 16949895, 19131563, 25210150 Closed in the default model.
Formation of Glycoursodeoxycholate | glycine + Ursodeoxycholyl Coenzyme A -> CoA + glycoursodeoxycholate | cytosol | - | BAAT | 11344576, 6631218
Transport of Bile Acid, Glycoursodeoxycholate, Active Transport | ATP [cytosol] + glycoursodeoxycholate [cytosol] + H2O [cytosol] -> ADP [cytosol] + glycoursodeoxycholate [extracellular] + H+ [cytosol] + Pi [cytosol] | several | - | ABCB11 or ABCC3 or ABCC11 | 19498215 Closed in the default model.
Glycoursodeoxycholic acid sulfotransferase | glycoursodeoxycholate + PAPS -> H+ + PAP + Glycoursodeoxycholic acid 3-sulfate | cytosol | 2.8.2.14 | SULT2A1 | 16949895, 19131563, 25210150 Closed in the default model.
MAR10108 | glycine + hyocholoyl-CoA -> CoA + H+ + glycohyocholic acid | cytosol | - | - | 12810727, 6884990 Closed in the default model.
MAR10114 | glycine + dehydrocholoyl-CoA -> CoA + H+ + glycodehydrocholic acid | cytosol | - | - | 12810727, 6884990 Closed in the default model.
MAR10131 | glycine + ursodeoxycholoyl-CoA -> CoA + glycoursodeoxycholate | cytosol | - | - | - Closed in the default model.
3-dehydro-lithocholic acid formation | H+ + lithocholate + NADPH + O2 -> 2 H2O + NADP+ + 3-dehydro-Lithocholate | cytosol | 1.14.13.97 | CYP3A4 | 15708356, 17263554 Closed in the default model.
UDP-Glucuronosyltransferase (UGT) cytosolic (lithocholic acid) | lithocholate + UDP-glucuronate -> UDP + Lithocholic acid-24glucuronide, CDCA-24G | cytosol | 2.4.1.17 | UGT2A3 or UGT2B7 or UGT2A1 or UGT1A3 | 17058234, 23756265, 25210150 Closed in the default model.
UDP-Glucuronosyltransferase (UGT) cytosolic (lithocholic acid) | lithocholate + UDP-glucuronate -> UDP + Lithocholic acid-3glucuronide, CDCA-3G | cytosol | 2.4.1.17 | UGT2A3 or UGT2B7 or UGT2A1 | 17058234, 23756265, 25210150, 16749861, 10529008, 21995321 Closed in the default model.
Lithocholic acid sulfotransferase | lithocholate + PAPS -> H+ + PAP + Lithocholic acid 3-sulfate | cytosol | 2.8.2.14 | SULT2A1 | 16949895, 19131563, 25210150 Closed in the default model.
Formation of Tauroursodeoxycholate | taurine + Ursodeoxycholyl Coenzyme A -> CoA + tauroursodeoxycholate | cytosol | - | BAAT | 11344576, 6631218
Transport of Bile Acid, Tauroursodeoxycholate, Active Transport | ATP [cytosol] + H2O [cytosol] + tauroursodeoxycholate [cytosol] -> ADP [cytosol] + H+ [cytosol] + Pi [cytosol] + tauroursodeoxycholate [extracellular] | several | - | ABCB11 or ABCC3 or ABCC11 | 19498215 Closed in the default model.
Tauroursodeoxycholic acid sulfotransferase | PAPS + tauroursodeoxycholate -> H+ + PAP + Tauroursodeoxycholic acid 3-sulfate | cytosol | 2.8.2.14 | SULT2A1 | 16949895, 19131563, 25210150 Closed in the default model.
MAR10099 | taurine + omega-muricholoyl-CoA -> CoA + H+ + tauro-omega-muricholic acid | cytosol | - | - | 12810727, 6884990 Closed in the default model.
MAR10107 | taurine + hyocholoyl-CoA -> CoA + H+ + taurohyocholic acid | cytosol | - | - | 12810727, 6884990 Closed in the default model.
MAR10113 | taurine + dehydrocholoyl-CoA -> CoA + H+ + taurodehydrocholic acid | cytosol | - | - | 12810727, 6884990 Closed in the default model.
MAR10130 | taurine + ursodeoxycholoyl-CoA -> CoA + tauroursodeoxycholate | cytosol | - | - | - Closed in the default model.
3-dehydrocholic acid formation | cholate + H+ + NADPH + O2 -> 2 H2O + NADP+ + 3-Dehydrocholic acid; 3oxo-7alpha,12alpha-Dihydroxy-5beta-cholan-24-oic acid | cytosol | 1.14.13.97 | CYP3A4 | 15708356, 17263554 Closed in the default model.
UDP-Glucuronosyltransferase (UGT) cytosolic (cholic acid) | cholate + UDP-glucuronate -> UDP + Cholic acid-24glucuronide, CA-24G | cytosol | 2.4.1.17 | UGT2A1 | 10529008, 8244999, 21995321, 23756265 Closed in the default model.
Cholic acid sulfotransferase | cholate + PAPS -> H+ + PAP + Cholic acid 3-sulfate | cytosol | 2.8.2.14 | SULT2A1 | 16949895, 19131563, 25210150 Closed in the default model.
MAR01673 | 7alpha-hydroxycholest-4-en-3-one + H+ + NADPH -> 7alpha-hydroxy-5beta-cholestan-3-one + NADP+ | cytosol | 1.3.1.3, 1.3.99.6 | AKR1D1 | 7508385 Closed in the default model.
MAR01676 | 7alpha-hydroxy-5beta-cholestan-3-one + H+ + NADPH -> 5beta-cholestane-3alpha,7alpha-diol + NADP+ | cytosol | 1.1.1.213, 1.1.1.50 | AKR1C2 or AKR1C1 or AKR1C3 or AKR1C4 | 1554355, 1591235, 3459552 Closed in the default model.
MAR01681 | 5beta-cholestane-3alpha,7alpha-diol + H+ + NADPH + O2 -> 5beta-cholestane-3alpha,7alpha,26-triol + H2O + NADP+ | cytosol | 1.14.13.15 | CYP27A1 | 1708392, 2019602, 9660774 Closed in the default model.
RE1826C | 5beta-cholestane-3alpha,7alpha-diol + H+ + NADPH + O2 -> H2O + NADP+ + 5beta-cholestane-3alpha,7alpha,27-triol | cytosol | 1.1.1.1 | - | 11454857 Closed in the default model.
RE1804C | NAD+ + 5beta-cholestane-3alpha,7alpha,27-triol -> 3alpha,7alpha-dihydroxy-5beta-cholestan-26-al + H+ + NADH | cytosol | 1.5.3.11 | - | 9660774 Closed in the default model.
MAR01684 | 3alpha,7alpha-dihydroxy-5beta-cholestan-26-al + H+ + NADH -> 5beta-cholestane-3alpha,7alpha,26-triol + NAD+ | cytosol | 1.1.1.1 | ADHFE1 or ADH6 or ADH1A or ADH7 or ADH1B or ADH5 or ADH4 or ADH1C | 5487878, 6338006, 6379302 Closed in the default model.
MAR01692 | 3alpha,7alpha-dihydroxy-5beta-cholestan-26-al + H2O + NAD+ -> 3alpha,7alpha-dihydroxy-5beta-cholestanate + 2 H+ + NADH | cytosol | 1.2.1.3 | ALDH3A2 or ALDH2 or ALDH1B1 or ALDH9A1 or ALDH7A1 | 11182138, 8155713, 9538213 Closed in the default model.
MAR01697 | 3alpha,7alpha-dihydroxy-5beta-cholestanate + ATP + CoA -> 25(R)DHCA-CoA + AMP + PPi | cytosol | 6.2.1.28, 6.2.1.7 | SLC27A5 or SLC27A2 | 10479480, 10749848, 11980911
Propionyl Coenzyme A C2-Trimethyltridecanoyltransferase | 25(R)DHCA-CoA + CoA + O2 -> chenodeoxycholoyl-CoA + H2O + propanoyl-CoA | cytosol | 2.3.1.154 | - | 10706581 Closed in the default model.
MAR01718 | chenodeoxycholoyl-CoA + H2O -> chenodiol + CoA + H+ | cytosol | 3.1.2.2 | ACOT7 or ACOT2 or BAAT or ACOT4 or ACOT1 or ACOT6 | 11673457, 11454857, 10944470, 10817395 Closed in the default model.
MAR01726 | AMP + chenodeoxycholoyl-CoA + PPi <-> ATP + chenodiol + CoA | cytosol | 6.2.1.7 | SLC27A5 or SLC27A2 | 10749848, 10884298, 15026425, 438652, 6173037
MAR01729 | chenodiol + PAPS -> H+ + PAP + sulfochenodeoxycholate | cytosol | 2.8.2.14 | SULT2A1 | -
MAR01730 | H2O + sulfochenodeoxycholate -> chenodiol + H+ + sulfate | cytosol | 3.1.6.2 | STS | 1606923, 10049998 Closed in the default model.
RE1807C | 3alpha,7alpha-dihydroxy-5beta-cholestan-26-al + H2O + NADP+ -> 3alpha,7alpha-dihydroxy-5beta-cholestanate + 2 H+ + NADPH | cytosol | 5.3.3.8 | - | 9660774 Closed in the default model.
MAR01678 | 7alpha-hydroxy-5beta-cholestan-3-one + H+ + NADH -> 5beta-cholestane-3alpha,7alpha-diol + NAD+ | cytosol | 1.1.1.50 | AKR1C4 | 1554355, 1591235, 3459552 Closed in the default model.
MAR01682 | 5beta-cholestane-3alpha,7alpha-diol + H+ + NADPH + O2 -> 5beta-cholestane-3alpha,7alpha,26-triol + H2O + NADP+ | mitochondria | 1.14.13.15 | CYP27A1 | 1708392, 2019602, 9660774 Closed in the default model.
MAR01685 | 5beta-cholestane-3alpha,7alpha,26-triol + NADP+ -> 3alpha,7alpha-dihydroxy-5beta-cholestan-26-al + H+ + NADPH | mitochondria | 1.14.13.15 | CYP27A1 | 1708392, 9660774 Closed in the default model.

Subsystem: Bile acid biosynthesis